Unassigned in Escherichia coli PA35
Subsystem of AGORA2 Escherichia coli PA35, a genome-scale metabolic model of Escherichia coli PA35, version 2.01. It holds 5 reactions and 3 genes.

1. Propanoate:CoA ligase (AMP-forming) irreversible (r0318i)
   ATP + H+ + Propionate → Propinol adenylate + Diphosphate  (cytosol)
   Genes: BC24_RS00700

2. Propinol Adenylate:Coa Ligase (AMP-Forming) Ec:6.2.1.17 Ec:6.2.1.1 (r0220)
   Propinol adenylate + CoA ⇌ AMP + H+ + Propanoyl-CoA  (cytosol)
   Genes: BC24_RS00700

3. ATP:(R)-Glycerate 3-Phosphotransferase Ec:2.7.1.31 (r0339)
   ATP + D-glycerate → 3-Phospho-D-glycerate + ADP + H+  (cytosol)
   Genes: BC24_RS19850

4. Isocitrate:NADP+ Oxidoreductase (Decarboxylating) Ec:1.1.1.42 (r0422)
   Isocitrate + NADP+ ⇌ oxalatosuccinate(3-) + H+ + NADPH  (cytosol)
   Genes: BC24_RS15835

5. Oxalosuccinate:NADP+ Oxidoreductase (Decarboxylating) Ec:1.1.1.42 (r0082)
   oxalatosuccinate(3-) + H+ → 2-Oxoglutarate + CO2  (cytosol)
   Genes: BC24_RS15835